Phenylalanine, tyrosine and tryptophan biosynthesis in Corynebacterium urealyticum
Subsystem of 43771.9 (emmamglass/Bacterial_Pathogens_GENRE_Database), a genome-scale metabolic model of Corynebacterium urealyticum. It holds 17 reactions and 19 genes.
The model file names no subsystems; reactions are grouped by the subsystem or pathway that their identifiers have in BiGG, VMH, KEGG or MetaCyc, so a group may be only a fragment of its pathway.
Identifiers like cur:cu1224 are KEGG genes, often of other species, which seem to stand in for this genome's matching genes.

- H2O + Phosphoenolpyruvate + D-Erythrose4-phosphate => DAHP + Phosphate in the cytosol. Dahpsyn-Rxn.N (EC 2.5.1.54, 4.1.2.15), encoded by cur:cu1224.
- DAHP => Phosphate + 5-Dehydroquinate in the cytosol. 3-Dehydroquinate-Synthase-Rxn.D (EC 4.2.3.4), encoded by cur:cu0960.
- 5-Dehydroquinate <=> 3-Dehydroshikimate + H2O in the cytosol. 3-DEHYDROQUINATE-DEHYDRATASE-RXN (EC 4.2.1.10), encoded by cur:cu0961.
- NADP + Shikimate <=> NADPH + H+ + 3-Dehydroshikimate in the cytosol. Shikimate 5-Dehydrogenase (EC 1.1.1.25, 1.1.1.282), encoded by cur:cu0955.
- Shikimate + ATP <=> 3-phosphoshikimate + ADP + H+ in the cytosol. ATP:shikimate 3-phosphotransferase (EC 2.7.1.71), encoded by cur:cu0959.
- Phosphoenolpyruvate + 3-phosphoshikimate => Phosphate + 5-O--1-Carboxyvinyl-3-phosphoshikimate in the cytosol. 3-Phosphoshikimate 1-Carboxyvinyltransferase (EC 2.5.1.19), encoded by cur:cu0490.
- 5-O--1-Carboxyvinyl-3-phosphoshikimate => Phosphate + Chorismate in the cytosol. Chorismate Synthase (EC 4.2.3.5), encoded by cur:cu0958.
- L-Glutamine + Chorismate => Pyruvate + L-Glutamate + H+ + Anthranilate in the cytosol. ANS (EC 4.1.3.27), encoded by cur:cu1167.
- Anthranilate + PRPP => N-5-phosphoribosyl-anthranilate + PPi + H+ in the cytosol. ANPRT (EC 2.4.2.18), encoded by daa:AKL17_1428 or cur:cu1237.
- NH3 + Chorismate => H2O + Pyruvate + H+ + Anthranilate in the cytosol. Chorismate Pyruvate-Lyase (Amino-Accepting; Anthranilate-Forming) (EC 4.1.3.27), encoded by cur:cu1167.
- Chorismate => Prephenate in the cytosol. Chorismate Mutase (EC 5.4.99.5), encoded by cur:cu0528.
- Prephenate + H+ => Phenylpyruvate + H2O + CO2 in the cytosol. Prephenate Dehydratase (EC 4.2.1.51, 4.2.1.91), encoded by rtg:NCTC13098_01601 or cun:Cul210932_2191 or mmes:MMSR116_04655 or cur:cu0134.
- NAD + Prephenate => p-hydroxyphenylpyruvate + NADH + CO2 in the cytosol. Prephenate Dehydrogenase (EC 1.3.1.12), encoded by cur:cu1935.
- Pretyrosine + H+ => H2O + CO2 + L-Phenylalanine in the cytosol. L-Arogenate hydro-lyase (decarboxylating) (EC 4.2.1.51, 4.2.1.91), encoded by rtg:NCTC13098_01601 or cun:Cul210932_2191 or mmes:MMSR116_04655 or cur:cu0134.
- 1-(2-carboxyphenylamino)-1-deoxyribulose 5-phosphate + H+ => Indoleglycerol phosphate + H2O + CO2 in the cytosol. 1-(2-Carboxyphenylamino)-1-deoxy-D-ribulose-5-phosphate (EC 4.1.1.48), encoded by cur:cu1165.
- Indoleglycerol phosphate <=> indol + Glyceraldehyde3-phosphate in the cytosol. (1S,2R)-1-C-(Indol-3-Yl)Glycerol 3-Phosphate D-Glyceraldehyde-3-Phosphate-Lyase (EC 4.1.2.8, 4.2.1.20), encoded by cur:cu1163 or cur:cu1164.
- L-Serine + indol => H2O + L-Tryptophan in the cytosol. L-Serine hydro-lyase (adding indoleglycerol-phosphate) (EC 4.2.1.122, 4.2.1.20), encoded by cur:cu1163 or cur:cu1164.

Genes: cur:cu1224, daa:AKL17_1428, cur:cu1237, cur:cu0959, cur:cu0958, cur:cu0961, rtg:NCTC13098_01601, cun:Cul210932_2191, mmes:MMSR116_04655, cur:cu0134, cur:cu1165, cur:cu0960, cur:cu0955, cur:cu1935, cur:cu1167, cur:cu1163, cur:cu1164, cur:cu0490, cur:cu0528